# Cardiolipin Biosynthesis CL(20:2(11Z,14Z)/18:2(9Z,12Z)/18:1(9Z)/22:6(4Z,7Z,10Z,13Z,16Z,19Z)) (SMP0242546)

Organism: Homo sapiens
Category: Metabolite Pathway / Metabolic

## Description
Cardiolipin (CL) is an important component of the inner mitochondrial membrane where it constitutes about 20% of the total lipid composition. It is essential for the optimal function of numerous enzymes that are involved in mitochondrial energy metabolism (Wikipedia). Cardiolipin biosynthesis occurs mainly in the mitochondria, but there also exists an alternative synthesis route for CDP-diacylglycerol that takes place in the endoplasmic reticulum. This second route may supplement this pathway. All membrane-localized enzymes are coloured dark green in the image. First, dihydroxyacetone phosphate (or glycerone phosphate) from glycolysis is used by the cytosolic enzyme glycerol-3-phosphate dehydrogenase [NAD(+)] to synthesize sn-glycerol 3-phosphate. Second, the mitochondrial outer membrane enzyme glycerol-3-phosphate acyltransferase esterifies an acyl-group to the sn-1 position of sn-glycerol 3-phosphate to form 1-acyl-sn-glycerol 3-phosphate (lysophosphatidic acid or LPA). Third, the enzyme 1-acyl-sn-glycerol-3-phosphate acyltransferase converts LPA into phosphatidic acid (PA or 1,2-diacyl-sn-glycerol 3-phosphate) by esterifying an acyl-group to the sn-2 position of the glycerol backbone. PA is then transferred to the inner mitochondrial membrane to continue cardiolipin synthesis. Fourth, magnesium-dependent phosphatidate cytidylyltransferase catalyzes the conversion of PA into CDP-diacylglycerol. Fifth, CDP-diacylglycerol--glycerol-3-phosphate 3-phosphatidyltransferase synthesizes phosphatidylglycerophosphate (PGP). Sixth, phosphatidylglycerophosphatase and protein-tyrosine phosphatase dephosphorylates PGP to form phosphatidylglycerol (PG). Last, cardiolipin synthase catalyzes the synthesis of cardiolipin by transferring a phosphatidyl group from a second CDP-diacylglycerol to PG. It requires a divalent metal cation cofactor.

## Reactions among these elements
1. Dihydroxyacetone phosphate + NADH => Glycerol 3-phosphate + NAD; catalyst: Glycerol-3-phosphate dehydrogenase [NAD(+)], cytoplasmic (GPD1)
2. Eicosadienoyl-CoA + Glycerol 3-phosphate => Coenzyme A + LysoPA(20:2(11Z,14Z)/0:0); catalyst: Glycerol-3-phosphate acyltransferase (GPAM)
3. LysoPA(20:2(11Z,14Z)/0:0) + Linoleoyl-CoA => PA(20:2(11Z,14Z)/18:2(9Z,12Z)) + Coenzyme A; catalyst: 1-Acyl-sn-glycerol-3-phosphate acyltransferase epsilon (AGPAT5)
4. Cytidine triphosphate + PA(20:2(11Z,14Z)/18:2(9Z,12Z)) => Pyrophosphate + CDP-DG(20:2(11Z,14Z)/18:2(9Z,12Z)); catalyst: Phosphatidate cytidylyltransferase 2 (CDS2)
5. CDP-DG(20:2(11Z,14Z)/18:2(9Z,12Z)) + Glycerol 3-phosphate => PGP(20:2(11Z,14Z)/18:2(9Z,12Z)) + Cytidine monophosphate; catalyst: CDP-diacylglycerol--glycerol-3-phosphate 3-phosphatidyltransferase, mitochondrial (PGS1)

## Proteins
Glycerol-3-phosphate dehydrogenase [NAD(+)], cytoplasmic (GPD1, P21695); 1-Acyl-sn-glycerol-3-phosphate acyltransferase epsilon (AGPAT5, Q9NUQ2); Phosphatidate cytidylyltransferase 2 (CDS2, O95674); CDP-diacylglycerol--glycerol-3-phosphate 3-phosphatidyltransferase, mitochondrial (PGS1, Q32NB8); Phosphatidylglycerophosphatase and protein-tyrosine phosphatase 1 (PTPMT1, Q8WUK0); Cardiolipin synthase (CRLS1, Q9UJA2); Glycerol-3-phosphate acyltransferase

## Genes in the diagram
GPAM

## Metabolites
CDP-DG(18:1(9Z)/22:6(4Z,7Z,10Z,13Z,16Z,19Z)); CDP-DG(20:2(11Z,14Z)/18:2(9Z,12Z)); Coenzyme A; Cytidine monophosphate; Cytidine triphosphate; Dihydroxyacetone phosphate; Eicosadienoyl-CoA; Glycerol 3-phosphate; Hydrogen Ion; Linoleoyl-CoA; LysoPA(20:2(11Z,14Z)/0:0); NAD; NADH; PA(20:2(11Z,14Z)/18:2(9Z,12Z)); PG(16:0/16:0); PGP(20:2(11Z,14Z)/18:2(9Z,12Z)); Phosphate; Pyrophosphate; Water

## References
PMID 16678169, PMID 21173190, PMID 22409430, PMID 18238778, PMID 24549054, PMID 7772607, PMID 14702039, PMID 17974005